Glycerolipid metabolism in Bacteroides ovatus (metagenomic species pangenome msp_0007)
Subsystem of Gut microbiome atlas model msp_0007, a genome-scale metabolic model of Bacteroides ovatus (metagenomic species pangenome msp_0007). It holds 13 reactions.
The model file names no subsystems; reactions are grouped by the subsystem or pathway that their identifiers have in BiGG, VMH, KEGG or MetaCyc, so a group may be only a fragment of its pathway.

1. Glycerol:NAD+ oxidoreductase, EC 1.1.1.1, 1.1.1.2, 1.1.1.21, 1.1.1.72
   NADH + H+ + D-Glyceraldehyde → NAD + Glycerol  (cytosol)

2. ATP:glycerol 3-phosphotransferase, EC 2.7.1.30
   ATP + Glycerol → ADP + Glycerol-3-phosphate  (cytosol)

3. acyl-CoA:sn-glycerol-3-phosphate 1-O-acyltransferase, EC 2.3.1.15
   Glycerol-3-phosphate + Acyl-CoA → CoA + 1-Acyl-sn-glycerol 3-phosphate  (cytosol)

4. 1-acylglycerol-3-phosphate O-acyltransferase, EC 2.3.1.51
   1-Acyl-sn-glycerol 3-phosphate + Acyl-CoA → CoA + 1,2-diacyl-sn-glycerol 3-phosphate  (cytosol)

5. Glycerol:NADP+ oxidoreductase, EC 1.1.1.1, 1.1.1.2, 1.1.1.21, 1.1.1.72
   NADPH + H+ + D-Glyceraldehyde → NADP + Glycerol  (cytosol)

6. Digalactosyl-diacylglycerol galactohydrolase, EC 3.2.1.22
   H2O + DGDG → Galactose + MGDG  (cytosol)

7. Glycerol-ester acylhydrolase, EC 3.1.1.23, 3.1.1.79
   H2O + Glyceride → Carboxylic acid + H+ + Glycerol  (cytosol)

8. ATP:1,2-diacylglycerol 3-phosphotransferase, EC 2.7.1.107
   ATP + 1,2-Diacyl-sn-glycerol → ADP + 1,2-diacyl-sn-glycerol 3-phosphate  (cytosol)

9. 1,2-Diacyl-sn-glycerol acylhydrolase, EC 3.1.1.3, 3.1.1.79
   H2O + 1,2-Diacyl-sn-glycerol → Carboxylic acid + H+ + Glyceride  (cytosol)

10. UDPglucose:1,2-diacylglycerol 3-D-glucosyltransferase, EC 2.4.1.157
   UDP-glucose + 1,2-Diacyl-sn-glycerol ⇌ UDP + Glcbeta1->3acyl2Gro  (cytosol)

11. Diglucosyl diacylglycerol synthase, EC 2.4.1.-
   UDP-glucose + Glcbeta1->3acyl2Gro ⇌ UDP + Diglucosyl-diacylglycerol  (cytosol)

12. Phosphatidylglycerol:membrane-derived-oligosaccharide-D-glucose, EC 2.7.8.20
   Phosphatidylglycerol + Diglucosyl-diacylglycerol ⇌ 1,2-Diacyl-sn-glycerol + Glycerophosphoglycoglycerolipid  (cytosol)

13. UDP-sulfoquinovose:diacylglycerol alpha-D-sulfoquinovosyltransferase, EC 2.4.1.-
   UDP-6-sulfoquinovose + 1,2-Diacyl-sn-glycerol ⇌ UDP + SQDG  (cytosol)